Fatty Acid Degradation in an organism or community that the file does not name
Subsystem of SRR9274983.asm1 (Gibbons-Lab/2021_microbiome_course_data), a genome-scale metabolic model of an organism or community that the file does not name. It holds 3 reactions and 7 genes.
The model file names no subsystems; reactions are grouped by the subsystem or pathway that their identifiers have in BiGG, VMH, KEGG or MetaCyc, so a group may be only a fragment of its pathway.

1. Fatty acid  CoA ligase  tetradecanoate (FACOAL140)
   ATP + CoA + Tetradecanoate (n-C14:0) → AMP + Diphosphate + Tetradecanoyl-CoA (n-C14:0CoA)  (cytosol)
   Genes: k141_108_42 or k141_132_61 or k141_156_25 or k141_64_12 or k141_70_20

2. 3 hydroxyacyl CoA dehydratase  3 hydroxybutanoyl CoA (HBCE)
   (S)-3-Hydroxybutanoyl-CoA ⇌ (R)-3-Hydroxybutyryl-CoA  (cytosol)
   Genes: k141_53_15

3. R hydroxy acyl CoA thioesterase  C40 (HBRCH)
   (R)-3-Hydroxybutyryl-CoA + H2O → (R)-3-Hydroxybutanoate + CoA + H+  (cytosol)
   Genes: k141_173_40

Genes: k141_108_42, k141_132_61, k141_156_25, k141_64_12, k141_70_20, k141_53_15, k141_173_40